leucine synthesis, valine synthesis in Arabidopsis thaliana
Subsystem of ArabidopsisCoreModel (ankueken/network_reduction_by_balanced_complexes), a genome-scale metabolic model of Arabidopsis thaliana. It holds 5 reactions and 4 genes.

reaction | equation | compartment | EC | gene rule | PMID
AL synthase | Pyruvate + 2-(alpha-Hydroxyethyl)thiamine diphosphate => ThPP, Thiamine pyrophosphate + 2-Acetolactate | chloroplast | 2.2.1.6 | 2* (CSR1 [AT3G48560]) | -
Ketol-acid reductoisomerase | 2-Acetolactate => 3-Hydroxy-3-methyl-2-oxobutanoic acid | chloroplast | 1.1.1.86 | AT3G58610 | -
Ketol-acid reductoisomerase | H+, proton + Nicotinamide adenine dinucleotide phosphate - reduced + 3-Hydroxy-3-methyl-2-oxobutanoic acid => Nicotinamide adenine dinucleotide phosphate + 2,3-Dihydroxy-3-methylbutanoate | chloroplast | 1.1.1.86 | AT3G58610 | -
DH-acid dehydratase | 2,3-Dihydroxy-3-methylbutanoate => H2O, water + 3-Methyl-2-oxobutanoate | chloroplast | 4.2.1.9 | AT3G23940 | -
Ketol-acid reductoisomerase | 3-Hydroxy-3-methyl-2-oxobutanoic acid => 2-Acetolactate | chloroplast | 1.1.1.86 | AT3G58610 | -

Genes: 2*, CSR1, AT3G58610, AT3G23940